blankName (saracardoso/Metabolic_Models): Drug metabolism (part 3 of 4)
Organism: Homo sapiens
572 reactions and 55 genes.

- cyclosporine-sulphate [cytosol] -> cyclosporine-sulphate [extracellular]. efflux of cyclosporine-sulphate into hepatic vein, no gene assigned. PMID 8361996, 8595701, 3276417, 1788988. Closed in the default model.
- PAPS + thiomethyl-conjugate-acetaminophen -> H+ + PAP + sulphate-conjugate of thiomethyl-acetaminophen in the cytosol. sulphation of thiomethyl-acetaminophen conjugate in hepatocytes, no gene assigned. PMID 1026559. Closed in the default model.
- ATP [cytosol] + H2O [cytosol] + sulphate-conjugate of thiomethyl-acetaminophen [cytosol] -> ADP [cytosol] + H+ [cytosol] + Pi [cytosol] + sulphate-conjugate of thiomethyl-acetaminophen [extracellular]. efflux of sulphate-thiomethyl-acetaminophen conjugate into hepatic vein, no gene assigned. PMID 1026559, 11215692. Closed in the default model.
- PAPS + thiomethyl-sulphoxide-conjugate-acetaminophen -> H+ + PAP + thiomethyl-sulphoxide-acetaminophen-sulphate in the cytosol. sulphation of thiomethyl-sulphoxide-conjugate of acetaminophen in hepatocytes, no gene assigned. PMID 1026559. Closed in the default model.
- ATP [cytosol] + H2O [cytosol] + thiomethyl-sulphoxide-acetaminophen-sulphate [cytosol] -> ADP [cytosol] + H+ [cytosol] + Pi [cytosol] + thiomethyl-sulphoxide-acetaminophen-sulphate [extracellular]. efflux of thiomethyl-sulphoxide-acetaminophen-sulphate into hepatic vein, no gene assigned. PMID 1026559, 11215692. Closed in the default model.
- H+ + NADPH + O2 + Tacrolimus -> H2O + NADP+ + 12-HT or M-VI, 12-hydroxy tacrolimus in the endoplasmic reticulum. oxidation of tacrolimus in hepatocytes (EC 1.14.13.-, 1.14.14.1), encoded by CYP3A5 or CYP3A4. PMID 16501005, 12190331, 7536652, 1382896, 17965516.
- 12-HT or M-VI, 12-hydroxy tacrolimus [endoplasmic reticulum] <-> 12-HT or M-VI, 12-hydroxy tacrolimus [cytosol]. 12HTACRitr, no gene assigned.
- ATP [cytosol] + H2O [cytosol] + 12-HT or M-VI, 12-hydroxy tacrolimus [cytosol] -> ADP [cytosol] + H+ [cytosol] + Pi [cytosol] + 12-HT or M-VI, 12-hydroxy tacrolimus [extracellular]. efflux of 12-hydroxy tacrolimus into intestinal lumen by ABC transporter, no gene assigned. PMID 12190331. Closed in the default model.
- 12-HT or M-VI, 12-hydroxy tacrolimus [cytosol] <-> 12-HT or M-VI, 12-hydroxy tacrolimus [extracellular]. exit of 12-hydroxy tacrolimus into portal blood, no gene assigned. PMID 12676880, 8732283, 12676880.
- H+ + SAH + 13-O-desmethyl tacrolimus, 13-DMT or M-I -> SAM + 13,31-O-Didesmethyl-tacrolimus in the endoplasmic reticulum. demethylation of 13-O-desmethyl-tacrolimus to 13,31-O-Didesmethyl-tacrolimus in hepatocytes, no gene assigned. PMID 12190331, 7536652, 17965516. Closed in the default model.
- 13,31-O-Didesmethyl-tacrolimus [endoplasmic reticulum] -> 13,31-O-Didesmethyl-tacrolimus [cytosol]. 13HTACRitr, no gene assigned. Closed in the default model.
- ATP [cytosol] + H2O [cytosol] + 13,31-O-Didesmethyl-tacrolimus [cytosol] -> ADP [cytosol] + H+ [cytosol] + Pi [cytosol] + 13,31-O-Didesmethyl-tacrolimus [extracellular]. efflux of 13,31-O-Didesmethyl-tacrolimus into bile, no gene assigned. PMID 10348790, 17965516, 12190331, 7534100. Closed in the default model.
- 13,31-O-Didesmethyl-tacrolimus [cytosol] -> 13,31-O-Didesmethyl-tacrolimus [extracellular]. exit of 13,31-O-Didesmethyl-tacrolimus into hepatic vein, no gene assigned. PMID 10348790, 17965516, 12190331, 7534100. Closed in the default model.
- H+ + SAH + 31-DMT or M-II, 31-O-desmethyl tacrolimus -> SAM + 13,31-O-Didesmethyl-tacrolimus in the endoplasmic reticulum. demethylation of 31-O-desmethyl-tacrolimus to 13,31-O-Didesmethyl-tacrolimus in hepatocytes, no gene assigned. PMID 12190331, 7536652, 17965516. Closed in the default model.
- H+ + SAH + Tacrolimus -> SAM + 13-O-desmethyl tacrolimus, 13-DMT or M-I in the endoplasmic reticulum. demthylation of tacrolimus to 13-O-desmethyl tacrolimus in hepatocytes, no gene assigned. PMID 16501005, 12190331, 7536652, 1382896. Closed in the default model.
- H+ + SAH + 13-O-desmethyl tacrolimus, 13-DMT or M-I -> SAM + 13,15-O-didesmethyl tacrolimus in the endoplasmic reticulum. demthylation of 13-O-desmethyl tacrolimus to 13,15-O-didesmethyl tacrolimus in hepatocytes, no gene assigned. PMID 16501005, 12190331, 7536652, 1382896. Closed in the default model.
- 13,15-O-didesmethyl tacrolimus [endoplasmic reticulum] -> 13,15-O-didesmethyl tacrolimus [cytosol]. 1513TACRitr, no gene assigned. Closed in the default model.
- ATP [cytosol] + H2O [cytosol] + 13,15-O-didesmethyl tacrolimus [cytosol] -> ADP [cytosol] + H+ [cytosol] + Pi [cytosol] + 13,15-O-didesmethyl tacrolimus [extracellular]. efflux of 13,15-O-didesmethyl tacrolimus into intestinal lumen by ABC transporter, no gene assigned. PMID 12190331. Closed in the default model.
- 13,15-O-didesmethyl tacrolimus [cytosol] -> 13,15-O-didesmethyl tacrolimus [extracellular]. exit of 13,15-O-didesmethyl tacrolimus into portal blood, no gene assigned. PMID 12676880, 8732283, 12676880. Closed in the default model.
- 13-O-desmethyl tacrolimus, 13-DMT or M-I [endoplasmic reticulum] -> 13-O-desmethyl tacrolimus, 13-DMT or M-I [cytosol]. 13DMTitr, no gene assigned. Closed in the default model.
- ATP [cytosol] + H2O [cytosol] + 13-O-desmethyl tacrolimus, 13-DMT or M-I [cytosol] -> ADP [cytosol] + H+ [cytosol] + Pi [cytosol] + 13-O-desmethyl tacrolimus, 13-DMT or M-I [extracellular]. efflux of 13-O-desmethyl tacrolimus into intestinal lumen by ABC transporter, no gene assigned. PMID 12190331. Closed in the default model.
- 13-O-desmethyl tacrolimus, 13-DMT or M-I [cytosol] -> 13-O-desmethyl tacrolimus, 13-DMT or M-I [extracellular]. exit of 13-O-desmethyl tacrolimus into portal blood, no gene assigned. PMID 12676880, 8732283, 12676880. Closed in the default model.
- H+ + NADPH + O2 + 4-OH-midazolam -> H2O + NADP+ + 1,4-Dihydroxy-midazolam in the endoplasmic reticulum. oxidation of 4-OH-midazolam to 1,4-Dihydroxy-midazolam in hepatocytes (EC 1.14.13.-, 1.14.14.1), encoded by CYP3A5 or CYP3A4. PMID 8689807, 3196361, 8185679, 18256203, 17635335.
- 1,4-Dihydroxy-midazolam [endoplasmic reticulum] <-> 1,4-Dihydroxy-midazolam [cytosol]. 14HMDZitr, no gene assigned.
- 1,4-Dihydroxy-midazolam [cytosol] <-> 1,4-Dihydroxy-midazolam [extracellular]. efflux of 1,4-Dihydroxy-midazolam into hepatic vein, no gene assigned. PMID 18256203, 7199324.
- H+ + NADPH + O2 + 1'-OH-midazolam -> H2O + NADP+ + 1,4-Dihydroxy-midazolam in the endoplasmic reticulum. oxidation of 1-OH-midazolam to 1,4-Dihydroxy-midazolam in hepatocytes (EC 1.14.13.-, 1.14.14.1), encoded by CYP3A5 or CYP3A4. PMID 8689807, 3196361, 8185679, 18256203, 17635335.
- H+ + SAH + 15-DMT or M-III, 15-O-desmethyl tacrolimus -> SAM + 13,15-O-didesmethyl tacrolimus in the endoplasmic reticulum. demthylation of 15-O-desmethyl tacrolimus to 13,15-O-didesmethyl tacrolimus in hepatocytes, no gene assigned. PMID 12190331, 7536652, 17965516. Closed in the default model.
- H+ + SAH + 15-DMT or M-III, 15-O-desmethyl tacrolimus -> SAM + 15,31-O-Didesmethyl-tacrolimus in the endoplasmic reticulum. demethylation of 15-O-desmethyl tacrolimus to 15, 31-O-Didesmethyl-tacrolimus in hepatocytes, no gene assigned. PMID 12190331, 7536652, 17965516. Closed in the default model.
- 15,31-O-Didesmethyl-tacrolimus [endoplasmic reticulum] -> 15,31-O-Didesmethyl-tacrolimus [cytosol]. 1531TACRitr, no gene assigned. Closed in the default model.
- ATP [cytosol] + H2O [cytosol] + 15,31-O-Didesmethyl-tacrolimus [cytosol] -> ADP [cytosol] + H+ [cytosol] + Pi [cytosol] + 15,31-O-Didesmethyl-tacrolimus [extracellular]. efflux of 15, 31-O-Didesmethyl-tacrolimus into bile, no gene assigned. PMID 10348790, 17965516, 12190331, 7534100. Closed in the default model.
- 15,31-O-Didesmethyl-tacrolimus [cytosol] -> 15,31-O-Didesmethyl-tacrolimus [extracellular]. exit of 15, 31-O-Didesmethyl-tacrolimus into hepatic vein, no gene assigned. PMID 10348790, 17965516, 12190331, 7534100. Closed in the default model.
- H+ + SAH + 31-DMT or M-II, 31-O-desmethyl tacrolimus -> SAM + 15,31-O-Didesmethyl-tacrolimus in the endoplasmic reticulum. demethylation of 31-O-desmethyl tacrolimus to 15, 31-O-Didesmethyl-tacrolimus in hepatocytes, no gene assigned. PMID 12190331, 7536652, 17965516. Closed in the default model.
- H+ + SAH + Tacrolimus -> SAM + 15-DMT or M-III, 15-O-desmethyl tacrolimus in the endoplasmic reticulum. demethylation of tacrolimus to 15-O-desmethyl tacrolimus in hepatocytes, no gene assigned. PMID 16501005, 12190331, 7536652, 1382896. Closed in the default model.
- 15-DMT or M-III, 15-O-desmethyl tacrolimus [endoplasmic reticulum] -> 15-DMT or M-III, 15-O-desmethyl tacrolimus [cytosol]. 15DMTitr, no gene assigned. Closed in the default model.
- ATP [cytosol] + H2O [cytosol] + 15-DMT or M-III, 15-O-desmethyl tacrolimus [cytosol] -> ADP [cytosol] + H+ [cytosol] + Pi [cytosol] + 15-DMT or M-III, 15-O-desmethyl tacrolimus [extracellular]. efflux of 15-O-desmethyl tacrolimus into intestinal lumen by ABC transporter, no gene assigned. PMID 12190331. Closed in the default model.
- 15-DMT or M-III, 15-O-desmethyl tacrolimus [cytosol] -> 15-DMT or M-III, 15-O-desmethyl tacrolimus [extracellular]. exit of 15-O-desmethyl tacrolimus into portal blood, no gene assigned. PMID 12676880, 8732283, 12676880. Closed in the default model.
- UDP-glucuronate + 1'-OH-midazolam -> H+ + UDP + 1'-OH-midazolam-glucuronide in the endoplasmic reticulum. glucuronidation of 1-OH-midazolam in enterocytes, encoded by UGT2B4 or UGT2B7 or UGT1A4. PMID 17998299. Closed in the default model.
- 1'-OH-midazolam-glucuronide [endoplasmic reticulum] -> 1'-OH-midazolam-glucuronide [cytosol]. 1HMDGLUCitr, no gene assigned. Closed in the default model.
- H+ + NADPH + O2 + Midazolam -> H2O + NADP+ + 1'-OH-midazolam in the endoplasmic reticulum. oxidation of midazolam to 1-OH-midazolam in hepatocytes (EC 1.14.13.-, 1.14.14.1), encoded by CYP3A5 or CYP3A4. PMID 8689807, 3196361, 8185679, 18256203, 17635335.
- 1'-OH-midazolam [endoplasmic reticulum] -> 1'-OH-midazolam [cytosol]. 1OHMDZitr, no gene assigned. Closed in the default model.
- 1'-OH-midazolam [cytosol] -> 1'-OH-midazolam [extracellular]. efflux of 1-OH-midazolam into portal blood, no gene assigned. PMID 17498391. Closed in the default model.
- H+ + SAH + Tacrolimus -> SAM + 31-DMT or M-II, 31-O-desmethyl tacrolimus in the endoplasmic reticulum. demethylation of tacrolimus to 31-O-desmethyl tacrolimus in hepatocytes, no gene assigned. PMID 16501005, 12190331, 7536652, 1382896. Closed in the default model.
- 31-DMT or M-II, 31-O-desmethyl tacrolimus [endoplasmic reticulum] -> 31-DMT or M-II, 31-O-desmethyl tacrolimus [cytosol]. 31DMTitr, no gene assigned. Closed in the default model.
- ATP [cytosol] + H2O [cytosol] + 31-DMT or M-II, 31-O-desmethyl tacrolimus [cytosol] -> ADP [cytosol] + H+ [cytosol] + Pi [cytosol] + 31-DMT or M-II, 31-O-desmethyl tacrolimus [extracellular]. efflux of 31-O-desmethyl tacrolimus into intestinal lumen by ABC transporter, no gene assigned. PMID 12190331. Closed in the default model.
- 31-DMT or M-II, 31-O-desmethyl tacrolimus [cytosol] -> 31-DMT or M-II, 31-O-desmethyl tacrolimus [extracellular]. exit of 31-O-desmethyl tacrolimus into portal blood, no gene assigned. PMID 12676880, 8732283, 12676880. Closed in the default model.
- H+ + NADPH + O2 + simvastatin lactone form -> NADP+ + 3',5'-dihydrodiol-simvastatin-lactone form in the endoplasmic reticulum. formation of 3,5-dihydrodoil simvastatin (EC 1.14.13.-, 1.14.14.1), encoded by CYP2D6 or CYP3A5 or CYP2C8 or CYP3A4. PMID 9321523. Closed in the default model.
- 3',5'-dihydrodiol-simvastatin-lactone form [endoplasmic reticulum] -> 3',5'-dihydrodiol-simvastatin-lactone form [cytosol]. 35DSMVitr, no gene assigned. Closed in the default model.
- ATP [cytosol] + H2O [cytosol] + 3',5'-dihydrodiol-simvastatin-lactone form [cytosol] -> ADP [cytosol] + H+ [cytosol] + Pi [cytosol] + 3',5'-dihydrodiol-simvastatin-lactone form [extracellular]. efflux of 3,5-dihydrodiol-simvastatin-lactone form into bile, no gene assigned. Closed in the default model.
- H2O + 3''-hydroxy-lovastatin lactone form -> H+ + 3''-hydroxy-lovastatin acid form in the cytosol. conversion of 3-hydroxy-lovastatin lactone to acid form (EC 3.1.1.2), encoded by PON3. PMID 1929403. Closed in the default model.
- ATP [cytosol] + H2O [cytosol] + 3''-hydroxy-lovastatin acid form [cytosol] -> ADP [cytosol] + H+ [cytosol] + Pi [cytosol] + 3''-hydroxy-lovastatin acid form [extracellular]. release of 3-hydroxy-lovastatin acid form into bile, no gene assigned. PMID 1929403. Closed in the default model.
- H2O + 3'-hydroxy-simvastatin-lactone form -> H+ + 3'-hydroxy-simvastatin-acid form in the cytosol. conversion of 3-hydroxy simvastatin lactone to acid form (EC 3.1.1.2), encoded by PON3. PMID 1976071, 9321523. Closed in the default model.
- ATP [cytosol] + H2O [cytosol] + 3'-hydroxy-simvastatin-acid form [cytosol] -> ADP [cytosol] + H+ [cytosol] + Pi [cytosol] + 3'-hydroxy-simvastatin-acid form [extracellular]. efflux of 3-hydroxy-simvastatin-acid form into bile, no gene assigned. Closed in the default model.
- 6'-beta-hydroxy simvastatin lactone -> 3'-hydroxy-simvastatin-lactone form in the endoplasmic reticulum. acid catalyzed rearrangement of 6-beta-hydroxy-simvastatin to 3-hydroxy simvastatin (EC 1.14.13.-, 1.14.14.1), encoded by CYP2D6 or CYP3A5 or CYP2C8 or CYP3A4. PMID 9321523, 9804052, 1976071, 1971563, 15998357, 9217719, 16388406. Closed in the default model.
- 3'-hydroxy-simvastatin-lactone form [endoplasmic reticulum] -> 3'-hydroxy-simvastatin-lactone form [cytosol]. 3HSMVitr, no gene assigned. Closed in the default model.
- H+ + NADPH + O2 + acetaminophen/paracetamol -> H2O + NADP+ + 3-hydroxy-acetaminophen in the endoplasmic reticulum. oxidation of acetaminophen to 3-OH-acetaminophen in hepatocytes (EC 1.14.13.-), encoded by CYP2E1 or CYP2A6. PMID 11095574. Closed in the default model.
- ATP [cytosol] + H2O [cytosol] + 4-beta-OH-gliclazide [cytosol] -> ADP [cytosol] + H+ [cytosol] + Pi [cytosol] + 4-beta-OH-gliclazide [extracellular]. excretion of 4-beta-OH-gliclazide into bile, no gene assigned. PMID 1794262. Closed in the default model.
- H+ + NADPH + O2 + Gliclazide -> H2O + NADP+ + 4-beta-OH-gliclazide in the endoplasmic reticulum. oxidation of gliclazide to 4-beta-OH-gliclazide in hepatocytes, no gene assigned. PMID 18204476, 1794262, 17517049, 8825191, 3984386. Closed in the default model.
- 4-beta-OH-gliclazide [endoplasmic reticulum] -> 4-beta-OH-gliclazide [cytosol]. 4BHGLZitr, no gene assigned. Closed in the default model.
- 4-beta-OH-gliclazide [cytosol] -> 4-beta-OH-gliclazide [extracellular]. excretion of 4-beta-OH-gliclazide into hepatic vein, no gene assigned. PMID 8825191. Closed in the default model.
- 4-OH-midazolam-glucuronide [cytosol] -> 4-OH-midazolam-glucuronide [extracellular]. efflux of 4-OH-midazolam-glucuronide into hepatic vein, no gene assigned. PMID 18256203, 7199324. Closed in the default model.
- UDP-glucuronate + 4-OH-midazolam -> H+ + UDP + 4-OH-midazolam-glucuronide in the endoplasmic reticulum. glucuronidation of 4-OH-midazolam in enterocytes, encoded by UGT2B4 or UGT2B7 or UGT1A4. PMID 8689807, 3196361, 8185679, 18256203, 17998299. Closed in the default model.
- 4-OH-midazolam-glucuronide [endoplasmic reticulum] -> 4-OH-midazolam-glucuronide [cytosol]. 4HMDGLUCitr, no gene assigned. Closed in the default model.
- H+ + NADPH + O2 + Midazolam -> H2O + NADP+ + 4-OH-midazolam in the endoplasmic reticulum. oxidation of midazolam to 4-OH-midazolam in hepatocytes (EC 1.14.13.-, 1.14.14.1), encoded by CYP3A5 or CYP3A4. PMID 8689807, 3196361, 8185679, 18256203, 17635335.
- 4-OH-midazolam [endoplasmic reticulum] -> 4-OH-midazolam [cytosol]. 4OHMDZitr, no gene assigned. Closed in the default model.
- 4-OH-midazolam [cytosol] -> 4-OH-midazolam [extracellular]. efflux of 4-OH-midazolam into hepatic vein, no gene assigned. PMID 18256203, 7199324. Closed in the default model.
- ATP [cytosol] + H2O [cytosol] + 6-alpha-OH-gliclazide [cytosol] -> ADP [cytosol] + H+ [cytosol] + Pi [cytosol] + 6-alpha-OH-gliclazide [extracellular]. excretion of 6-alpha-OH-gliclazide into bile, no gene assigned. PMID 1794262. Closed in the default model.
- H+ + NADPH + O2 + Gliclazide -> H2O + NADP+ + 6-alpha-OH-gliclazide in the endoplasmic reticulum. oxidation of gliclazide to 6-alpha-OH-gliclazide in hepatocytes, no gene assigned. PMID 18204476, 1794262, 17517049, 8825191, 3984386. Closed in the default model.
- 6-alpha-OH-gliclazide [endoplasmic reticulum] -> 6-alpha-OH-gliclazide [cytosol]. 6AHGLZitr, no gene assigned. Closed in the default model.
- 6-alpha-OH-gliclazide [cytosol] -> 6-alpha-OH-gliclazide [extracellular]. excretion of 6-alpha-OH-gliclazide into hepatic vein, no gene assigned. PMID 8825191. Closed in the default model.
- ATP [cytosol] + H2O [cytosol] + 6-beta-OH-gliclazide [cytosol] -> ADP [cytosol] + H+ [cytosol] + Pi [cytosol] + 6-beta-OH-gliclazide [extracellular]. excretion of 6-beta-OH-gliclazide into bile, no gene assigned. PMID 1794262. Closed in the default model.
- ATP [cytosol] + H2O [cytosol] + 6-beta-OH-gliclazide-glucuronide [cytosol] -> ADP [cytosol] + H+ [cytosol] + Pi [cytosol] + 6-beta-OH-gliclazide-glucuronide [extracellular]. excretion of 6-beta-OH-gliclazide-glucuronide into bile, no gene assigned. PMID 1794262. Closed in the default model.
- UDP-glucuronate + 6-beta-OH-gliclazide -> H+ + UDP + 6-beta-OH-gliclazide-glucuronide in the endoplasmic reticulum. glucuronidation of 6-beta-OH-gliclazide-glucuronide in hepatocytes, no gene assigned. PMID 3984386. Closed in the default model.
- 6-beta-OH-gliclazide-glucuronide [endoplasmic reticulum] -> 6-beta-OH-gliclazide-glucuronide [cytosol]. 6BHGLZGLCitr, no gene assigned. Closed in the default model.
- 6-beta-OH-gliclazide-glucuronide [cytosol] -> 6-beta-OH-gliclazide-glucuronide [extracellular]. excretion of 6-beta-OH-gliclazide-glucuronide into hepatic vein, no gene assigned. PMID 8825191. Closed in the default model.
- H+ + NADPH + O2 + Gliclazide -> H2O + NADP+ + 6-beta-OH-gliclazide in the endoplasmic reticulum. oxidation of gliclazide to 6-beta-OH-gliclazide in hepatocytes (EC 1.14.13.-, 1.14.14.1), encoded by CYP2D6 or CYP2C9 or CYP2C8 or CYP2C19. PMID 18204476, 1794262, 17517049, 8825191, 3984386. Closed in the default model.
- 6-beta-OH-gliclazide [endoplasmic reticulum] -> 6-beta-OH-gliclazide [cytosol]. 6BHGLZitr, no gene assigned. Closed in the default model.
- 6-beta-OH-gliclazide [cytosol] -> 6-beta-OH-gliclazide [extracellular]. excretion of 6-beta-OH-gliclazide into hepatic vein, no gene assigned. PMID 8825191. Closed in the default model.
- NADPH + 2 O2 + 6'-exomethylene-simvastatin-lactone form -> H2O2 + NADP+ + 6'-beta-carboxy-simvastatin-lactone form in the endoplasmic reticulum. oxidation of 6-exomethylene simvastatin to 6-beta-hydroxy carboxy simvastatin lactone form (EC 1.14.13.-, 1.14.14.1), encoded by CYP2D6 or CYP3A5 or CYP2C8 or CYP3A4. PMID 9321523, 9804052, 1976071, 1971563, 15998357, 9217719, 16388406. Closed in the default model.
- H+ + H2O + NADPH + O2 + 6'-exomethylene-simvastatin-lactone form -> H2O2 + NADP+ + 6'-beta-hydroxy-methyl-simvastatin-lactone form in the endoplasmic reticulum. oxidation of 6-exomethylene simvastatin to 6-beta-hydroxy methyl simvastatin (EC 1.14.13.-, 1.14.14.1), encoded by CYP2D6 or CYP3A5 or CYP2C8 or CYP3A4. PMID 9321523, 9804052, 1976071, 1971563, 15998357, 9217719, 16388406. Closed in the default model.
- H2O + 6'-beta-hydroxy simvastatin lactone -> H+ + 6'-beta-hydroxy simvastatin acid in the cytosol. conversion of 6-beta-hydroxy simvastatin lactone to acid form (EC 3.1.1.2), encoded by PON3. PMID 1976071, 9321523. Closed in the default model.
- ATP [cytosol] + H2O [cytosol] + 6'-beta-hydroxy simvastatin acid [cytosol] -> ADP [cytosol] + H+ [cytosol] + Pi [cytosol] + 6'-beta-hydroxy simvastatin acid [extracellular]. efflux of 6-beta-hydroxy simvastatin acid into bile, no gene assigned. Closed in the default model.
- H+ + NADPH + O2 + simvastatin lactone form -> H2O + NADP+ + 6'-beta-hydroxy simvastatin lactone in the endoplasmic reticulum. oxidation of simvastatin to 6-beta-hydroxy simvastatin (EC 1.14.13.-, 1.14.14.1), encoded by CYP2D6 or CYP3A5 or CYP2C8 or CYP3A4. PMID 9321523, 9804052, 1976071, 1971563, 15998357, 9217719, 16388406. Closed in the default model.
- 6'-beta-hydroxy simvastatin lactone [endoplasmic reticulum] -> 6'-beta-hydroxy simvastatin lactone [cytosol]. 6HSMVitr, no gene assigned. Closed in the default model.
- H+ + NADPH + O2 + simvastatin lactone form -> 2 H2O + NADP+ + 6'-exomethylene-simvastatin-lactone form in the endoplasmic reticulum. oxidation of simvastatin to 6-exomethylene lactone form (EC 1.14.13.-, 1.14.14.1), encoded by CYP2D6 or CYP3A5 or CYP2C8 or CYP3A4. PMID 9321523, 9804052, 1976071, 1971563, 15998357, 9217719, 16388406. Closed in the default model.
- ATP [cytosol] + H2O [cytosol] + 7-alpha-OH-gliclazide [cytosol] -> ADP [cytosol] + H+ [cytosol] + Pi [cytosol] + 7-alpha-OH-gliclazide [extracellular]. excretion of 7-alpha-OH-gliclazide into bile, no gene assigned. PMID 1794262. Closed in the default model.
- H+ + NADPH + O2 + Gliclazide -> H2O + NADP+ + 7-alpha-OH-gliclazide in the endoplasmic reticulum. oxidation of gliclazide to 7-alpha-OH-gliclazide in hepatocytes, no gene assigned. PMID 18204476, 1794262, 17517049, 8825191, 3984386. Closed in the default model.
- 7-alpha-OH-gliclazide [endoplasmic reticulum] -> 7-alpha-OH-gliclazide [cytosol]. 7AHGLZitr, no gene assigned. Closed in the default model.
- 7-alpha-OH-gliclazide [cytosol] -> 7-alpha-OH-gliclazide [extracellular]. excretion of 7-alpha-OH-gliclazide into hepatic vein, no gene assigned. PMID 8825191. Closed in the default model.
- ATP [cytosol] + H2O [cytosol] + 7-beta-OH-gliclazide [cytosol] -> ADP [cytosol] + H+ [cytosol] + Pi [cytosol] + 7-beta-OH-gliclazide [extracellular]. excretion of 7-beta-OH-gliclazide into bile, no gene assigned. PMID 1794262. Closed in the default model.
- ATP [cytosol] + H2O [cytosol] + 7-beta-OH-gliclazide-glucuronide [cytosol] -> ADP [cytosol] + H+ [cytosol] + Pi [cytosol] + 7-beta-OH-gliclazide-glucuronide [extracellular]. excretion of 7-beta-OH-gliclazide-glucuronide into bile, no gene assigned. PMID 1794262. Closed in the default model.
- UDP-glucuronate + 7-beta-OH-gliclazide -> H+ + UDP + 7-beta-OH-gliclazide-glucuronide in the endoplasmic reticulum. glucuronidation of 7-beta-OH-gliclazide-glucuronide in hepatocytes, no gene assigned. PMID 3984386. Closed in the default model.
- 7-beta-OH-gliclazide-glucuronide [endoplasmic reticulum] -> 7-beta-OH-gliclazide-glucuronide [cytosol]. 7BHGLZGLCitr, no gene assigned. Closed in the default model.
- 7-beta-OH-gliclazide-glucuronide [cytosol] -> 7-beta-OH-gliclazide-glucuronide [extracellular]. excretion of 7-beta-OH-gliclazide-glucuronide into hepatic vein, no gene assigned. PMID 8825191. Closed in the default model.
- H+ + NADPH + O2 + Gliclazide -> H2O + NADP+ + 7-beta-OH-gliclazide in the endoplasmic reticulum. oxidation of gliclazide to 7-beta-OH-gliclazide in hepatocytes (EC 1.14.13.-, 1.14.14.1), encoded by CYP2C9 or CYP2C8 or CYP2C19. PMID 18204476, 1794262, 17517049, 8825191, 3984386. Closed in the default model.
- 7-beta-OH-gliclazide [endoplasmic reticulum] -> 7-beta-OH-gliclazide [cytosol]. 7BHGLZitr, no gene assigned. Closed in the default model.
- 7-beta-OH-gliclazide [cytosol] -> 7-beta-OH-gliclazide [extracellular]. excretion of 7-beta-OH-gliclazide into hepatic vein, no gene assigned. PMID 8825191. Closed in the default model.
- ATP [cytosol] + H2O [cytosol] + acetaminophen/paracetamol [cytosol] -> ADP [cytosol] + H+ [cytosol] + Pi [cytosol] + acetaminophen/paracetamol [extracellular]. efflux of acetaminophen by P-gp from the enterocytes into lumen (EC 3.6.3.44), encoded by ABCB1. PMID 16930294, 20955690. Closed in the default model.
- acetaminophen/paracetamol [extracellular] -> acetaminophen/paracetamol [cytosol]. uptake of acetaminophen by enterocytes, no gene assigned. PMID 8165189, 34689. Closed in the default model.
- acetaminophen/paracetamol [cytosol] -> acetaminophen/paracetamol [endoplasmic reticulum]. ACMPitr, no gene assigned. Closed in the default model.
- UDP-glucuronate + acetaminophen/paracetamol -> H+ + UDP + Acetaminophen glucuronide in the endoplasmic reticulum. glucuronidation of acetaminophen in hepatocytes (EC 2.4.1.17), encoded by UGT1A6 or UGT1A9 or UGT1A1. PMID 11714888, 11215692. Closed in the default model.
- Acetaminophen glucuronide [endoplasmic reticulum] -> Acetaminophen glucuronide [cytosol]. ACMPGLUitr, no gene assigned. Closed in the default model.
- ATP [cytosol] + H2O [cytosol] + Acetaminophen glucuronide [cytosol] -> ADP [cytosol] + H+ [cytosol] + Pi [cytosol] + Acetaminophen glucuronide [extracellular]. efflux of acetaminophen-glucuronide-conjugate from enterocytes into portal blood, encoded by ABCC3.
- ATP [cytosol] + H2O [cytosol] + Acetaminophen glucuronide [extracellular] -> ADP [cytosol] + H+ [cytosol] + Pi [cytosol] + Acetaminophen glucuronide [cytosol]. uptake of acetaminophen-glucuronide-conjugate by the hepatocytes, encoded by ABCC3.
- H+ + NADPH + O2 + acetaminophen/paracetamol -> 2 H2O + NADP+ + NAPQI in the endoplasmic reticulum. NAPQIhr, no gene assigned. Closed in the default model.
- 5 H+ + 6 NADPH + O2 + SAM + NAPQI + PAPS -> 5 H2O + 6 NADP+ + SAH + thiomethyl-conjugate-acetaminophen + PAP in the endoplasmic reticulum. TMACMPhr, no gene assigned. Closed in the default model.
- PAP [endoplasmic reticulum] -> PAP [cytosol]. PAPitr, no gene assigned. Closed in the default model.
- UDP-glucuronate + thiomethyl-conjugate-acetaminophen -> H+ + UDP + glucuronide-thiomethyl-acetaminophen conjugate in the endoplasmic reticulum. glucuronidation of thiomethyl-acetaminophen conjugate in hepatocytes, no gene assigned. PMID 1026559. Closed in the default model.
- H+ + NADPH + O2 + thiomethyl-conjugate-acetaminophen -> H2O + NADP+ + thiomethyl-sulphoxide-conjugate-acetaminophen in the endoplasmic reticulum. formation of thiomethyl-sulphoxide-conjugate of acetaminophen in hepatocytes, no gene assigned. PMID 11215692. Closed in the default model.
- UDP-glucuronate + thiomethyl-sulphoxide-conjugate-acetaminophen -> H+ + UDP + thiomethyl-sulphoxide-acetaminophen-glucuronide in the endoplasmic reticulum. glucuronidation of thiomethyl-sulphoxide-conjugate of acetaminophen in hepatocytes, no gene assigned. PMID 1026559. Closed in the default model.
- thiomethyl-sulphoxide-conjugate-acetaminophen [endoplasmic reticulum] -> thiomethyl-sulphoxide-conjugate-acetaminophen [cytosol]. THSACMPitr, no gene assigned. Closed in the default model.
- thiomethyl-conjugate-acetaminophen [endoplasmic reticulum] -> thiomethyl-conjugate-acetaminophen [cytosol]. TMACMPitr, no gene assigned. Closed in the default model.
- ATP [cytosol] + H2O [cytosol] + acetaminophen/paracetamol [extracellular] -> ADP [cytosol] + H+ [cytosol] + Pi [cytosol] + acetaminophen/paracetamol [cytosol]. uptake of acetaminophen by the hepatocytes, encoded by ABCC3.
- acetaminophen-glutathione-conjugate [extracellular] -> acetaminophen-glutathione-conjugate [cytosol]. uptake of acetaminophen-glutathione-conjugate into the enterocytes, no gene assigned. PMID 533560. Closed in the default model.
- ATP [cytosol] + H2O [cytosol] + acetaminophen-glutathione-conjugate [cytosol] -> ADP [cytosol] + H+ [cytosol] + Pi [cytosol] + acetaminophen-glutathione-conjugate [extracellular]. efflux of acetaminophen-glutathione-conjugate from enterocytes into portal blood, encoded by ABCC3.
- ATP [cytosol] + H2O [cytosol] + acetaminophen-glutathione-conjugate [extracellular] -> ADP [cytosol] + H+ [cytosol] + Pi [cytosol] + acetaminophen-glutathione-conjugate [cytosol]. uptake of acetaminophen-glutathione-conjugate by the hepatocytes, encoded by ABCC3.
- acetaminophen-glutathione-conjugate [cytosol] -> acetaminophen-glutathione-conjugate [endoplasmic reticulum]. ACMPGLUTitr, no gene assigned. Closed in the default model.
- acetaminophen-glutathione-conjugate -> glutamate + cysteine-conjugate-acetaminophen + glycine in the endoplasmic reticulum. ACMPGLUTTRsc, no gene assigned. Closed in the default model.
- glycine [endoplasmic reticulum] -> glycine [cytosol]. GLYitr, no gene assigned. Closed in the default model.
- cysteine-conjugate-acetaminophen [endoplasmic reticulum] -> cysteine-conjugate-acetaminophen [cytosol]. CYSACMPitr, no gene assigned. Closed in the default model.
- acetyl-CoA + cysteine-conjugate-acetaminophen -> CoA + H+ + acetaminophen-mercapturate-conjugate/N-acetyl-cysteine-acetaminophen in the cytosol. acetylation of cysteine-conjugate-acetaminophen in hepatocytes, no gene assigned. PMID 11215692. Closed in the default model.
- ATP [cytosol] + H2O [cytosol] + acetaminophen-mercapturate-conjugate/N-acetyl-cysteine-acetaminophen [cytosol] -> ADP [cytosol] + H+ [cytosol] + Pi [cytosol] + acetaminophen-mercapturate-conjugate/N-acetyl-cysteine-acetaminophen [extracellular]. efflux of acetaminophen-mercapturate-conjugate from enterocytes into portal blood, encoded by ABCC3.
- ATP [cytosol] + H2O [cytosol] + acetaminophen-mercapturate-conjugate/N-acetyl-cysteine-acetaminophen [extracellular] -> ADP [cytosol] + H+ [cytosol] + Pi [cytosol] + acetaminophen-mercapturate-conjugate/N-acetyl-cysteine-acetaminophen [cytosol]. uptake of acetaminophen-mercapturate-conjugate by the hepatocytes, encoded by ABCC3.
- ATP [cytosol] + H2O [cytosol] + cysteine-conjugate-acetaminophen [cytosol] -> ADP [cytosol] + H+ [cytosol] + Pi [cytosol] + cysteine-conjugate-acetaminophen [extracellular]. efflux of cysteine-conjugate-acetaminophen into hepatic vein, no gene assigned. PMID 1026559, 11215692. Closed in the default model.
- H+ + NADPH + O2 + AM1 (cyclosporine) -> H2O + NADP+ + AM19 (cyclosporine) in the endoplasmic reticulum. alternative pathway for formation of AM19 from AM1 in hepatocytes (EC 1.14.13.-, 1.14.14.1), encoded by CYP3A5 or CYP3A4. PMID 8595701.
- AM19 (cyclosporine) [endoplasmic reticulum] <-> AM19 (cyclosporine) [cytosol]. AM19CSitr, no gene assigned.
- ATP [cytosol] + H2O [cytosol] + AM19 (cyclosporine) [cytosol] -> ADP [cytosol] + H+ [cytosol] + Pi [cytosol] + AM19 (cyclosporine) [extracellular]. efflux of AM19-cyclosporine into bile, no gene assigned. PMID 8361996, 8595701, 3276417, 1788988. Closed in the default model.
- AM19 (cyclosporine) [cytosol] <-> AM19 (cyclosporine) [extracellular]. efflux of AM19-cyclosporine into hepatic vein, no gene assigned. PMID 8361996, 8595701, 3276417, 1788988.
- H+ + NADPH + O2 + AM9 (cyclosporine) -> H2O + NADP+ + AM19 (cyclosporine) in the endoplasmic reticulum. oxidation of AM9 to AM19 (cyclosporine) in hepatocytes, no gene assigned. PMID 8361996, 2568911, 10503812. Closed in the default model.
- H+ + SAH + AM1A (cyclosporine) -> SAM + AM1A4N (cyclosporine) in the cytosol. demethylation of AM1A to AM1A4N in hepatocytes, no gene assigned. PMID 8361996, 2568911, 10503812. Closed in the default model.
- ATP [cytosol] + H2O [cytosol] + AM1A4N (cyclosporine) [cytosol] -> ADP [cytosol] + H+ [cytosol] + Pi [cytosol] + AM1A4N (cyclosporine) [extracellular]. efflux of AM1A4N-cyclosporine into bile, no gene assigned. PMID 1788988, 8361996, 8595701, 3276417. Closed in the default model.
- O2 + AM1c (cyclosporine) -> H+ + H2O + AM1Ac (cyclosporine) in the endoplasmic reticulum. oxidation of AM1c to AM1Ac in hepatocytes (alternative mechanism), no gene assigned. PMID 8595701, 8361996. Closed in the default model.
- NADPH + O2 + AM1AL (cyclosporine) -> H2O + NADP+ + AM1A (cyclosporine) in the endoplasmic reticulum. formation of AM1A-cyclosporine in hepatocytes, no gene assigned. PMID 8361996, 2568911, 10503812. Closed in the default model.
- AM1A (cyclosporine) [endoplasmic reticulum] -> AM1A (cyclosporine) [cytosol]. AM1ACSitr, no gene assigned. Closed in the default model.
- ATP [cytosol] + H2O [cytosol] + AM1A (cyclosporine) [cytosol] -> ADP [cytosol] + H+ [cytosol] + Pi [cytosol] + AM1A (cyclosporine) [extracellular]. efflux of AM1A-cyclosporine into bile, no gene assigned. PMID 8361996, 8595701, 3276417, 1788988. Closed in the default model.
- AM1A (cyclosporine) [cytosol] -> AM1A (cyclosporine) [extracellular]. efflux of AM1A (cyclosporine) into portal blood, no gene assigned. PMID 8849485, 1389941, 8361996, 8595701. Closed in the default model.
- NADP+ + AM1 (cyclosporine) -> H+ + NADPH + AM1AL (cyclosporine) in the cytosol. formation of AM1AL-cyclosporine in hepatocytes, no gene assigned. PMID 8361996, 2568911, 10503812. Closed in the default model.